One subsystem of Path2Models BMID000000141041, a genome-scale metabolic model of Scheffersomyces stipitis (strain ATCC 58785 / CBS 6054 / NBRC 10063 / NRRL Y-11545): 9 reactions and 11 genes.
The model assigns no subsystems; reactions are grouped by the KEGG pathway of their KEGG reaction, so a group may be only a fragment of its pathway. Arrows are two-way because the pipeline did not curate directions.

1. 1,2-Dichloroethane halidohydrolase, EC 3.8.1.5
   H2O + 1,2-dichloroethane <-> H(+) + 2-chloroethanol + Cl(-)  (intracellular)
   Genes: PICST_39941
   KEGG R05284

2. trans-1,3-Dichloropropene chlorohydrolase, EC 3.8.1.5
   H2O + (E)-1,3-dichloropropene <-> H(+) + Cl(-) + 3-chloroprop-2-en-1-ol  (intracellular)
   Genes: PICST_39941
   KEGG R05367

3. trans-3-Chloro-2-propene-1-ol:NAD+ oxidoreductase, EC 1.1.1.1
   H(+) + NADH(2-) + trans-3-Chloroallyl aldehyde <-> 3-chloroprop-2-en-1-ol + NAD(+)  (intracellular)
   Genes: ADH2 [PICST_27980] or FDH3 [PICST_29252] or SAD1 [PICST_59150] or PICST_67803 or ADH1 [PICST_68558]
   KEGG R05233

4. R05351, EC 1.1.1.-
   H(+) + NADH(2-) + acetyl-CoA(4-) <-> CoA + oxirane + NAD(+)  (intracellular)
   Genes: GCY2 [PICST_31015] or AKR1 [PICST_59568] or GCY3 [PICST_88249]
   KEGG R05351

5. cis-3-chloro-2-propene-1-ol:NAD+ oxidoreductase, EC 1.1.1.1
   H(+) + NADH(2-) + cis-3-Chloroallyl aldehyde <-> cis-3-chloroprop-2-en-1-ol + NAD(+)  (intracellular)
   Genes: ADH2 [PICST_27980] or FDH3 [PICST_29252] or SAD1 [PICST_59150] or PICST_67803 or ADH1 [PICST_68558]
   KEGG R05234

6. cis-1,3-Dichloropropene chlorohydrolase, EC 3.8.1.5
   H2O + (Z)-1,3-dichloropropene <-> H(+) + Cl(-) + cis-3-chloroprop-2-en-1-ol  (intracellular)
   Genes: PICST_39941
   KEGG R05368

7. Chloroacetaldehyde:NAD+ oxidoreductase, EC 1.2.1.-, 1.2.1.3
   2 H(+) + NADH(2-) + chloroacetate <-> chloroacetaldehyde + H2O + NAD(+)  (intracellular)
   Genes: ALD7 [PICST_28221] or ALD5 [PICST_29563]
   KEGG R05286

8. R05237, EC 1.2.1.3
   H2O + trans-3-Chloroallyl aldehyde <-> 2 H(+) + 3-chloroacrylate  (intracellular)
   Genes: ALD7 [PICST_28221] or ALD5 [PICST_29563]
   KEGG R05237

9. R05238, EC 1.2.1.3
   H2O + cis-3-Chloroallyl aldehyde <-> 2 H(+) + cis-3-Chloroacrylic acid  (intracellular)
   Genes: ALD7 [PICST_28221] or ALD5 [PICST_29563]
   KEGG R05238

Subsystem: Chloroalkane and chloroalkene degradation